One subsystem of Path2Models BMID000000141420, a genome-scale metabolic model of Pseudonocardia dioxanivorans (strain ATCC 55486 / DSM 44775 / JCM 13855 / CB1190): 6 reactions and 21 genes.
The model assigns no subsystems; reactions are grouped by the KEGG pathway of their KEGG reaction, so a group may be only a fragment of its pathway. Arrows are two-way because the pipeline did not curate directions.

1. 3-methylcrotonyl-CoA:acetyl-CoA C-acyltransferase, EC 2.3.1.16
   CoA + 5-methyl-3-oxo-4-hexenoyl-CoA <-> acetyl-CoA(4-) + 3-methylbut-2-enoyl-CoA  (intracellular)
   Genes: Psed_1553 or Psed_2572 or Psed_2633 or Psed_4000 or Psed_4924 or Psed_5500

2. 7-methyl-3-oxo-6-octenoyl-CoA:acetyl-CoA C-acyltransferase, EC 2.3.1.-, 2.3.1.16
   CoA + 7-methyl-3-oxooct-6-enoyl-CoA OK <-> acetyl-CoA(4-) + 5-methylhex-4-enoyl-CoA  (intracellular)
   Genes: Psed_1553 or Psed_2572 or Psed_2633 or Psed_4000 or Psed_4924 or Psed_5500

3. R08092, EC 1.3.99.-
   FADH2 + (2E)-5-methylhexa-2,4-dienoyl-CoA <-> 5-methylhex-4-enoyl-CoA + FAD  (intracellular)
   Genes: Psed_1702 or Psed_5235 or Psed_6600 or Psed_6770

4. 3-hydroxy-5-methylhex-4-enoyl-CoA:NAD+ oxidoreductase, EC 1.1.1.35
   H(+) + NADH(2-) + 5-methyl-3-oxo-4-hexenoyl-CoA <-> 3-hydroxy-5-methylhex-4-enoyl-CoA + NAD(+)  (intracellular)
   Genes: Psed_0649

5. 3-hydroxy-5-methylhex-4-enoyl-CoA hydro-lyase, EC 4.2.1.-, 4.2.1.17
   H2O + (2E)-5-methylhexa-2,4-dienoyl-CoA <-> 3-hydroxy-5-methylhex-4-enoyl-CoA  (intracellular)
   Genes: Psed_0649 or Psed_1344 or Psed_1735 or Psed_3213 or Psed_4414 or Psed_4539 or Psed_5548 or Psed_6217 or Psed_6333

6. 3-hydroxy-3-(4-methylpent-3-en-1-yl)glutaryl-CoA acetate-lyase (7-methyl-3-oxooct-6-enoyl-CoA-forming), EC 4.1.3.26, 4.1.3.4
   4 H(+) + acetate + 7-methyl-3-oxooct-6-enoyl-CoA OK <-> 4 H(+) + 3-hydroxy-3-(4-methylpent-3-en-1-yl)glutaryl-CoA(5-)  (intracellular)
   Genes: Psed_4158 or Psed_5258

Genes: Psed_1553, Psed_2572, Psed_2633, Psed_4000, Psed_4924, Psed_5500, Psed_0649, Psed_1702, Psed_5235, Psed_6600, Psed_6770, Psed_1344, Psed_1735, Psed_3213, Psed_4414, Psed_4539, Psed_5548, Psed_6217, Psed_6333, Psed_4158, Psed_5258

Subsystem: Geraniol degradation